One subsystem of BPE_RA9 (Devlin-Moyer/macaw), a genome-scale metabolic model of an organism or community that the file does not name: 5 reactions and 4 genes.

reaction | equation | compartment | EC | gene rule | PMID
transaldolase | Sedoheptulose7-phosphate + D-glyceraldehyde 3-phosphate <-> D-erythrose 4-phosphate + beta-D-fructofuranose 6-phosphate | system | 2.2.1.2 | BP1451 | -
transketolase;D-fructose 6-phosphate:D-glyceraldehyde-3-phosphate glycolaldehydetransferase | D-erythrose 4-phosphate + D-xylulose 5-phosphate <-> beta-D-fructofuranose 6-phosphate + D-glyceraldehyde 3-phosphate | system | 2.2.1.1 | BP0999 | -
sedoheptulose-7-phosphate:D-glyceraldehyde-3-phosphate glycoaldehyde transferase;transketolase | Sedoheptulose7-phosphate + D-glyceraldehyde 3-phosphate <-> ribose-5-phosphate + D-xylulose 5-phosphate | system | 2.2.1.1 | BP0999 | -
ribose-5-phosphate isomerase A;ribose 5-phosphate isomerase | ribose-5-phosphate <-> D-ribulose 5-phosphate | system | 5.3.1.6 | BP2339 | -
ribulose phosphate 3-epimerase;ribulose-phosphate 3-epimerase;pentose-5-phosphate 3-epimerase | D-ribulose 5-phosphate <-> D-xylulose 5-phosphate | system | 5.1.3.1 | BP3266 | -

Genes: BP1451, BP0999, BP3266, BP2339

Subsystem: pentose phosphate pathway (non-oxidative branch)